1723384.0 (lanl/friendlyNets): Exchange and demand reactions
Organism: Fenollaria timonensis
95 reactions.

Boundary reactions, extracellular space, both ways: L-methionine R-oxide; Pb; L-alanylglycine; ala-L-Thr-L; ala-L-glu-L; Salicin; Cd2+; Cbl; GLUM; D-Fructose; Glycerol-3-phosphate; Cu2+; D-Mannitol; H+; chromate; Cys-Gly; L-Arginine; Ornithine; Ni2+; Maltose; Gly-Met; Phosphate; L-Methionine; Zn2+; ala-L-asp-L; Sucrose; Dulcose; Gly-Phe; Spermidine; D-Methionine; N-Acetyl-D-glucosamine; Gly-Cys; Ursin; Putrescine; Gly-Gln; Riboflavin; Sorbitol; Glycine; Na+; D-Mannose; Fe2+; Formate; Gly-Tyr; Co2+; Phosphonate; L-Methionine S-oxide; Hg2+; Ala-Leu; gly-asp-L; D-Glucose; TRHL; gly-pro-L; Gly-Leu; BIOT; Vitamin B12; gly-glu-L; Ala-Gln; Uracil; met-L-ala-L; gly-asn-L; Ala-His; Calomide; Ala-Ala; H2O; Mg; fe3; CO2.

Boundary reactions, cytosol, leaves the system: Biomass; glycogen(n-1); S-Adenosyl-4-methylthio-2-oxobutanoate.

Boundary reactions, extracellular space, enters the system: L-Lysine; NADP; Thiamin; Mn2+; Folate; Choline sulfate; Nicotinamide ribonucleotide; L-Tryptophan; K+; Adenosine; GSH; meso-2,6-Diaminopimelate; HYXN; Ca2+; CoA; BET; 8-Amino-7-oxononanoate; Heme; Cl-; L-Isoleucine; L-Valine; S-Adenosyl-L-methionine; 1,2-Diacyl-sn-glycerol dioctadecanoyl.

Boundary reactions, extracellular space, leaves the system: 7-8-Diaminononanoate; 2-Oxobutyrate.